One subsystem of TBE6-bin-10_model_KBase_model (celawson87/reverseEcology), a genome-scale metabolic model of an organism or community that the file does not name: 3 reactions and 4 genes.
The model file names no subsystems; reactions are grouped by the subsystem or pathway that their identifiers have in BiGG, VMH, KEGG or MetaCyc, so a group may be only a fragment of its pathway.

1. 3 Hydroxybutanoate NAD oxidoreductase, EC 1.1.1.30
   NAD + (R)-3-Hydroxybutanoate <=> NADH + H+ + Acetoacetate  (cytosol_0)
   Genes: TBE6-bin-10.genome.CDS.3830

2. succinyl CoA acetoacetate CoA transferase, EC 2.8.3.5
   Succinyl-CoA + Acetoacetate <=> Succinate + Acetoacetyl-CoA  (cytosol_0)
   Genes: ((TBE6-bin-10.genome.CDS.4840)) or ((TBE6-bin-10.genome.CDS.4841))

3. S 3 hydroxy 3 methylglutaryl CoA acetoacetate lyase acetyl CoA forming, EC 4.1.3.4
   HMG-CoA <=> Acetyl-CoA + Acetoacetate  (cytosol_0)
   Genes: TBE6-bin-10.genome.CDS.3832

Subsystem: Synthesis and degradation of ketone bodies